Pathway: Glyoxylate and dicarboxylate metabolism - Thalassospira sp. B30-1
KEGG pathway thad00630
Organism: Thalassospira sp. B30-1 (Prokaryotes > Bacteria > Alphaproteobacteria > Thalassospira)
Genes are placed on KEGG's reference pathway by orthology. The organism may not use every step.
Only part of this genome's gene assignments is listed here.
Class: Metabolism > Carbohydrate metabolism

Glyoxylate cycle (module M00012, partly present):
(1) Acetyl-CoA + Oxaloacetate <=> Citrate. Reaction R00351.
(2) Citrate <=> cis-Aconitate. Citrate <=> cis-Aconitate + H2O (R01325, EC 4.2.1.3). Catalysed by aconitate hydratase A / 2-methylisocitrate dehydratase: acnA (IT971_18375).
(3) cis-Aconitate <=> Isocitrate. Isocitrate <=> cis-Aconitate + H2O (R01900, EC 4.2.1.3). Catalysed by aconitate hydratase A / 2-methylisocitrate dehydratase: acnA.
(4) Isocitrate => Glyoxylate. Reaction R00479.
(5) Acetyl-CoA + Glyoxylate <=> (S)-Malate. (S)-Malate + CoA <=> Acetyl-CoA + H2O + Glyoxylate (R00472, EC 2.3.3.9). Catalysed by malate synthase: IT971_00860.
(6) (S)-Malate <=> Oxaloacetate. (S)-Malate + NAD+ <=> Oxaloacetate + NADH + H+ (R00342, EC 1.1.1.37). Catalysed by malate dehydrogenase: mdh (IT971_01050).

Further reactions:
- Acetyl-CoA => Acetoacetyl-CoA. 2 Acetyl-CoA <=> CoA + Acetoacetyl-CoA (R00238, EC 2.3.1.9). Catalysed by acetyl-CoA C-acetyltransferase: IT971_17770.
- Acetoacetyl-CoA => (R)-3-Hydroxybutanoyl-CoA. (R)-3-Hydroxybutanoyl-CoA + NADP+ <=> Acetoacetyl-CoA + NADPH + H+ (R01977, EC 1.1.1.36). Catalysed by acetoacetyl-CoA reductase: phbB (IT971_17765).
- Crotonoyl-CoA => (2S)-Ethylmalonyl-CoA. (2S)-Ethylmalonyl-CoA + NADP+ <=> Crotonoyl-CoA + CO2 + NADPH + H+ (R09291, EC 1.3.1.85). Catalysed by crotonyl-CoA carboxylase/reductase: ccrA (IT971_18715).
- (2S)-Ethylmalonyl-CoA <=> (2R)-Ethylmalonyl-CoA (R09979, EC 5.1.99.1). Catalysed by methylmalonyl-CoA/ethylmalonyl-CoA epimerase: mce (IT971_11150).
- Propanoyl-CoA => (S)-Methylmalonyl-CoA. ATP + Propanoyl-CoA + HCO3- <=> ADP + Orthophosphate + (S)-Methylmalonyl-CoA (R01859, EC 6.4.1.3). Catalysed by propionyl-CoA carboxylase beta subunit: IT971_06000.
- (S)-Methylmalonyl-CoA => (R)-Methylmalonyl-CoA. (R)-Methylmalonyl-CoA <=> (S)-Methylmalonyl-CoA (R02765, EC 5.1.99.1). Catalysed by methylmalonyl-CoA/ethylmalonyl-CoA epimerase: mce.
- Glycolate + Oxygen <=> Glyoxylate + Hydrogen peroxide (R00475, EC 1.1.3.15). Catalysed by glycolate dehydrogenase FAD-linked subunit: IT971_19015; glycolate dehydrogenase FAD-binding subunit: glcE (IT971_19010); glycolate dehydrogenase iron-sulfur subunit: glcF (IT971_19005).
- Glycine => Ammonia. Glycine + Tetrahydrofolate + NAD+ <=> 5,10-Methylenetetrahydrofolate + Ammonia + CO2 + NADH + H+ (R01221, EC 1.4.1.27). Catalysed by glycine cleavage system P protein (glycine dehydrogenase) subunit 1: gcvPA (IT971_18670); glycine cleavage system T protein (aminomethyltransferase): gcvT (IT971_18680); glycine cleavage system H protein: gcvH (IT971_18675).
- Formate <=> CO2. Formate + NAD+ <=> H+ + CO2 + NADH (R00519, EC 1.17.1.9). Catalysed by formate dehydrogenase major subunit: fdhF (IT971_14140); formate dehydrogenase iron-sulfur subunit: IT971_14145.
- Glycolate => Glyoxylate. Glycolate + Acceptor <=> Glyoxylate + Reduced acceptor (R00476, EC 1.1.99.14). Catalysed by glycolate dehydrogenase FAD-linked subunit: IT971_19015; glycolate dehydrogenase FAD-binding subunit: glcE; glycolate dehydrogenase iron-sulfur subunit: glcF.
- L-Glutamate => L-Glutamine. ATP + L-Glutamate + Ammonia <=> ADP + Orthophosphate + L-Glutamine (R00253, EC 6.3.1.2). Catalysed by glutamine synthetase: IT971_11420.
- N-Formylderivatives => Formate. N-Formyl-L-glutamate + H2O <=> Formate + L-Glutamate (R00525, EC 3.5.1.68). Catalysed by N-formylglutamate deformylase: hutG (IT971_19990).
- N-Formylderivatives => Formate. 10-Formyltetrahydrofolate + H2O <=> Formate + Tetrahydrofolate (R00944, EC 3.5.1.10). Catalysed by formyltetrahydrofolate deformylase: purU (IT971_00600), purU (IT971_13640).
